Pentose and glucuronate interconversions in Bacteroides stercoris
Subsystem of 46506.0 (lanl/friendlyNets), a genome-scale metabolic model of Bacteroides stercoris. It holds 16 reactions and 16 genes.
The model file names no subsystems; reactions are grouped by the subsystem or pathway that their identifiers have in BiGG, VMH, KEGG or MetaCyc, so a group may be only a fragment of its pathway.

1. 5-Dehydro-4-deoxy-D-glucuronate ketol-isomerase, EC 5.3.1.17
   5-Dehydro-4-deoxy-D-glucuronate ⇌ 2,5-Diketo-3-deoxy-D-gluconate  (cytosol)
   Genes: UBE42758.1 or UBE40271.1

2. 2-Dehydro-3-deoxy-D-gluconate:NAD+ 5-oxidoreductase, EC 1.1.1.125, 1.1.1.127
   2-keto-3-deoxygluconate + NAD ⇌ NADH + H+ + 2,5-Diketo-3-deoxy-D-gluconate  (cytosol)
   Genes: UBE40270.1

3. D-xylose aldose-ketose-isomerase, EC 5.3.1.5
   Xylose ⇌ D-Lyxulose  (cytosol)
   Genes: UBE41792.1

4. ATP:D-xylulose 5-phosphotransferase, EC 2.7.1.17
   D-Lyxulose + ATP → D-Xylulose5-phosphate + ADP + H+  (cytosol)
   Genes: UBE41791.1

5. D-Galacturonate aldose-ketose-isomerase, EC 5.3.1.12
   D-Galacturonate ⇌ D-Tagaturonate  (cytosol)
   Genes: UBE41840.1

6. D-Altronate:NAD+ 3-oxidoreductase, EC 1.1.1.58
   D-Altronate + NAD ⇌ NADH + H+ + D-Tagaturonate  (cytosol)
   Genes: UBE41842.1

7. D-Galacturonate aldose-ketose-isomerase, EC 5.3.1.12
   galacturonate ⇌ D-Tagaturonate  (cytosol)
   Genes: UBE41840.1

8. ATP:L-xylulose 1-phosphotransferase, EC 2.7.1.5
   L-Lyxulose + ATP → L-Xylulose 1-phosphate + ADP + H+  (cytosol)
   Genes: UBE40588.1

9. D-altronate hydro-lyase (2-dehydro-3-deoxy-D-gluconate-forming), EC 4.2.1.7
   D-Altronate → H2O + 2-keto-3-deoxygluconate  (cytosol)
   Genes: UBE41995.1

10. D-Mannonate:NAD+ 5-oxidoreductase, EC 1.1.1.57
   D-Mannonate + NAD ⇌ D-Fructuronate + NADH + H+  (cytosol)
   Genes: UBE42780.1 or UBE40364.1

11. D-glucuronate aldose-ketose-isomerase, EC 5.3.1.12
   Glucuronate ⇌ D-Fructuronate  (cytosol)
   Genes: UBE41840.1

12. L-Arabitol:NADP+ 1-oxidoreductase, EC 1.1.1.21
   L-Lyxitol + NADP ⇌ NADPH + H+ + L-Arabinose  (cytosol)
   Genes: UBE41765.1

13. D-mannonate hydro-lyase, EC 4.2.1.8
   D-Mannonate → H2O + 2-keto-3-deoxygluconate  (cytosol)
   Genes: UBE40363.1 or UBE42779.1

14. L-lyxose aldose-ketose-isomerase, EC 5.3.1.-
   L-Lyxulose ⇌ L-Lyxose  (cytosol)
   Genes: UBE40589.1

15. UTP:alpha-D-glucose-1-phosphate uridylyltransferase, EC 2.7.7.9
   UTP + Glucose-1-phosphate → PPi + UDP-glucose  (cytosol)

16. UDP-glucose:NAD+ 6-oxidoreductase, EC 1.1.1.22
   UDP-glucose + H2O + 2 NAD ⇌ UDPglucuronate + 2 NADH + 3 H+  (cytosol)
   Genes: UBE41848.1

Genes: UBE41848.1, UBE41791.1, UBE42758.1, UBE40271.1, UBE41792.1, UBE40270.1, UBE41840.1, UBE41842.1, UBE40588.1, UBE41995.1, UBE42780.1, UBE40364.1, UBE41765.1, UBE40363.1, UBE42779.1, UBE40589.1